Peptide metabolism in an organism or community that the file does not name
Subsystem of eciCHO3595_unblocked (LewisLabUCSD/iCHO3K), a genome-scale metabolic model of an organism or community that the file does not name. It holds 5 reactions.
The model file names no subsystems; reactions are grouped by the subsystem or pathway that their identifiers have in BiGG, VMH, KEGG or MetaCyc, so a group may be only a fragment of its pathway.

1. Metabolism (Formation/Degradation) of PheLeu (PHELEUr)
   h2o + phenylalanyl-leucine <=> l-leucine + l-phenylalanine  (cytosol)

2. Metabolism (Formation/Degradation) of ValArgGly (VALARGGLYr)
   2 h2o + valyl-arginyl-glycine <=> l-argininium(1+) + glycine + l-valine  (cytosol)

3. Metabolism (Formation/Degradation) of ValLystyr (VALLYSTYRr)
   2 h2o + valyl-lysyl-tyrosine <=> l-lysinium(1+) + l-tyrosine + l-valine  (cytosol)

4. Metabolism (Formation/Degradation) of ValTrpVal (VALTRPVALr)
   2 h2o + valyl-tryptophanyl-valine <=> l-tryptophan + 2 l-valine  (cytosol)

5. Metabolism (Formation/Degradation) of ValVal (VALVALr)
   h2o + valyl-valine <=> 2 l-valine  (cytosol)